Lactobacillus agilis strain UMNLA1 (Tjmoutinho/Lactobacillus): Reactions with no subsystem (part 2 of 2)
Organism: Ligilactobacillus agilis
273 reactions and 205 genes.

reaction | equation | compartment | EC | gene rule | PMID
thiomorpholine-3-carboxylate:NADP+ 5,6-oxidoreductase | NADP + Thiomorpholine 3-carboxylate <-> NADPH + H+ + 3,4-Dehydrothiomorpholine-3-carboxylate | cytosol | 1.5.1.25 | 1601_._14_._peg_._1268 | -
thiomorpholine-3-carboxylate:NAD+ 5,6-oxidoreductase | NAD + Thiomorpholine 3-carboxylate <-> NADH + H+ + 3,4-Dehydrothiomorpholine-3-carboxylate | cytosol | 1.5.1.25 | 1601_._14_._peg_._1268 | -
quinone reductase | NADH + H+ + 2-Demethylmenaquinone 8 <-> NAD + 2-Demethylmenaquinol 8 | cytosol | 1.6.5.2, 1.6.5.3 | 1601_._14_._peg_._1643 or 1601_._14_._peg_._1987 or 1601_._14_._peg_._2041 | -
rxn03185 | CMP-N-acetylneuraminate + GD1a <-> CMP + H+ + GT1b | cytosol | 2.4.99.8 | 1601_._14_._peg_._865 | -
rxn02687 | NAD + (R)-Mandelate <-> NADH + H+ + Benzoylformate | cytosol | 1.1.1.379, 1.2.1.- | 1601_._14_._peg_._877 | -
ATP:sedoheptulose 1-phosphotransferase | ATP + Volemulose <-> ADP + Sedoheptulose 1-phosphate | cytosol | 2.7.1.3 | 1601_._14_._peg_._2148 | -
reduced-riboflavin:NAD+ oxidoreductase | NADH + 2 H+ + Riboflavin <-> NAD + Reduced riboflavin | cytosol | 1.5.1.30, 1.5.1.41 | 1601_._14_._peg_._868 | -
2-Acetolactate carboxy-lyase | H+ + ALCTT -> CO2 + ACTN | cytosol | 4.1.1.5 | 1601_._14_._peg_._1492 | -
NAD kinase (dTTP) | NAD + TTP <-> NADP + H+ + dTDP | cytosol | 2.7.1.23 | 1601_._14_._peg_._2010 | -
methionyl aminopeptidase | H2O + gly-pro-L -> Glycine + L-Proline | cytosol | - | 1601_._14_._peg_._620 or 1601_._14_._peg_._872 | -
lactate oxidation | L-Lactate + Ubiquinone-8 -> Pyruvate + Ubiquinol-8 | cytosol | 1.1.2.3 | 1601_._14_._peg_._1480 or 1601_._14_._peg_._1894 | -
2-Acetolactate pyruvate-lyase (carboxylating) | TPP + ALCTT <-> Pyruvate + 2-Hydroxyethyl-ThPP | cytosol | 2.2.1.6 | 1601_._14_._peg_._1493 | -
isopentadecanoyl-Diacylglycerol kinase | ATP + 1,2-Diisopentadecanoyl-sn-glycerol <-> ADP + 1,2-diisopentadecanoyl-sn-glycerol 3-phosphate | cytosol | 2.7.1.107 | 1601_._14_._peg_._2077 | -
isopentadecanoyl-phosphatidate cytidylyltransferase | CTP + 1,2-diisopentadecanoyl-sn-glycerol 3-phosphate <-> PPi + H+ + CDP-1,2-diisopentadecanoylglycerol | cytosol | 2.7.7.41 | 1601_._14_._peg_._1473 | -
isopentadecanoyl-CDPdiacylglycerol:sn-glycerol-3-phosphate 3-phosphatidyltransferase | Glycerol-3-phosphate + CDP-1,2-diisopentadecanoylglycerol <-> CMP + Diisopentadecanoylphosphatidylglycerophosphate | cytosol | 2.7.8.5 | 1601_._14_._peg_._992 | -
Biuret amidohydrolase | H2O + H+ + Biuret <-> CO2 + NH3 + Urea | cytosol | 3.5.1.84 | 1601_._14_._peg_._280 or 1601_._14_._peg_._900 | -
diacylglycerol kinase (n-C18:1) | ATP + 1,2-Diacyl-sn-glycerol dioctadec-11-enoyl <-> ADP + 1,2-dioctadec-11-enoyl-sn-glycerol 3-phosphate | cytosol | 2.7.1.107 | 1601_._14_._peg_._2077 | -
CDP-diacylglycerol synthetase (n-C18:1) | CTP + 1,2-dioctadec-11-enoyl-sn-glycerol 3-phosphate <-> PPi + H+ + CDP-1,2-dioctadec-11-enoylglycerol | cytosol | 2.7.7.41 | 1601_._14_._peg_._1473 | -
Phosphatidylglycerol synthase (n-C18:1) | Glycerol-3-phosphate + CDP-1,2-dioctadec-11-enoylglycerol <-> CMP + Phosphatidylglycerophosphate dioctadec-11-enoyl | cytosol | 2.7.8.5 | 1601_._14_._peg_._992 | -
diacylglycerol kinase (n-C16:0) | ATP + 1,2-Diacyl-sn-glycerol dihexadecanoyl <-> ADP + 1,2-dihexadecanoyl-sn-glycerol 3-phosphate | cytosol | 2.7.1.107 | 1601_._14_._peg_._2077 | -
CDP-diacylglycerol synthetase (n-C16:0) | CTP + 1,2-dihexadecanoyl-sn-glycerol 3-phosphate <-> PPi + H+ + CDP-1,2-dihexadecanoylglycerol | cytosol | 2.7.7.41 | 1601_._14_._peg_._1473 | -
Phosphatidylglycerol synthase (n-C16:0) | Glycerol-3-phosphate + CDP-1,2-dihexadecanoylglycerol <-> CMP + Phosphatidylglycerophosphate dihexadecanoyl | cytosol | 2.7.8.5 | 1601_._14_._peg_._992 | -
isopentadecanoyl-lipoteichoic acid synthesis (n=24), unlinked, D-alanine substituted | 24 ATP + 24 D-Alanine + Isopentadecanoyllipoteichoic acid (n=24), linked, unsubstituted -> 24 PPi + 24 AMP + 48 H+ + Isopentadecanoyllipoteichoic acid (n=24), linked, D-alanine substituted | cytosol | - | 1601_._14_._peg_._1001 | -
14-methyl-trans-pentadec-2-enoyl-ACP:NAD+ oxidoreductase (A-specific) | NADH + H+ + 14-methyl-trans-pentadec-2-enoyl-ACP -> NAD + 14-methyl-pentadecanoyl-ACP | cytosol | 1.3.1.0 | 1601_._14_._peg_._198 | -
Undecaprenyl-diphospho-N-acetylmuramoyl-(N-acetylglucosamine)- | ATP + NH3 + Undecaprenyl-diphospho-N-acetylmuramoyl-(N-acetylglucosamine)-L-alanyl-D-glutamyl-L-lysyl-D-alanyl-D-alanine -> ADP + Phosphate + H+ + Undecaprenyl-diphospho-N-acetylmuramoyl-(N-acetylglucosamine)-L-alanyl-D-glutaminyl-L-lysyl-D-alanyl-D-alanine | cytosol | 6.3.1.2 | 1601_._14_._peg_._1029 | -
10-methyl-trans-undec-2-enoyl-ACP:NAD+ oxidoreductase (A-specific) | NADH + H+ + 10-methyl-trans-undec-2-enoyl-ACP -> NAD + 10-methyl-undecanoyl-ACP | cytosol | 1.3.1.0 | 1601_._14_._peg_._198 | -
10-methyl-undecanoyl-ACP:malonyl-[acyl-carrier-protein] C-acyltransferase (decarboxylating) | Malonyl-acyl-carrierprotein- + 10-methyl-undecanoyl-ACP -> CO2 + ACP + 12-methyl-3-oxo-tridecanoyl-ACP | cytosol | 2.3.1.0 | (1601_._14_._peg_._1072 or 1601_._14_._peg_._208) and 1601_._14_._peg_._204 | -
6-methyl-trans-hept-2-enoyl-ACP:NAD+ oxidoreductase (A-specific) | NADH + H+ + 6-methyl-trans-hept-2-enoyl-ACP -> NAD + 6-methyl-heptanoyl-ACP | cytosol | 1.3.1.0 | 1601_._14_._peg_._198 | -
6-methyl-heptanoyl-ACP:malonyl-[acyl-carrier-protein] C-acyltransferase (decarboxylating) | Malonyl-acyl-carrierprotein- + 6-methyl-heptanoyl-ACP -> CO2 + ACP + 8-methyl-3-oxo-nonanoyl-ACP | cytosol | 2.3.1.0 | (1601_._14_._peg_._1072 or 1601_._14_._peg_._208) and 1601_._14_._peg_._204 | -
guanylate kinase (GMP:dATP) | H+ + dATP + GMP <-> GDP + dADP | cytosol | - | 1601_._14_._peg_._1031 | -
rxn03282 | NAD + 5beta-Cholestane-3alpha,7alpha,26-triol <-> NADH + H+ + 3alpha,7alpha-Dihydroxy-5beta-cholestan-26-al | cytosol | 1.1.1.1 | 1601_._14_._peg_._1689 or 1601_._14_._peg_._1756 or 1601_._14_._peg_._931 | -
Isomaltose 6-alpha-D-glucanohydrolase | H2O + Brachiose -> 2 D-Glucose | cytosol | 3.2.1.10 | 1601_._14_._peg_._1730 | -
RNA transcription | -> RNA transcription | cytosol | - | 1601_._14_._peg_._1048 and 1601_._14_._peg_._1123 and 1601_._14_._peg_._1467 and 1601_._14_._peg_._1615 and 1601_._14_._peg_._1616 and 1601_._14_._peg_._1936 and 1601_._14_._peg_._659 and 1601_._14_._peg_._692 and 1601_._14_._peg_._693 | -
N-Methylhexanamide amidohydrolase | H2O + N-Methylhexanamide <-> Methanamine + Hexanoate | cytosol | 3.5.1.39 | 1601_._14_._peg_._993 | -
alpha-D-Hexose 1-phosphate 1,6-phosphomutase | alpha-D-Hexose 1-phosphate <-> alpha-D-Hexose 6-phosphate | cytosol | 5.4.2.2 | 1601_._14_._peg_._1728 | -
Acetyl-CoA:maltose O-acetyltransferase | Acetyl-CoA + Maltose -> CoA + Acetyl-maltose | cytosol | 2.3.1.79 | 1601_._14_._peg_._1875 | -
isotetradecanoyl-lipoteichoic acid synthesis (n=24), unlinked, D-alanine substituted | 24 ATP + 24 D-Alanine + Isotetradecanoyllipoteichoic acid (n=24), linked, unsubstituted -> 24 PPi + 24 AMP + 48 H+ + Isotetradecanoyllipoteichoic acid (n=24), linked, D-alanine substituted | cytosol | - | 1601_._14_._peg_._1001 | -
aminopeptidase | H2O + Ala-Leu -> L-Alanine + L-Leucine | cytosol | 3.4.13.18 | 1601_._14_._peg_._620 or 1601_._14_._peg_._872 | -
Secondary_alcohol:NAD+ oxidoreductase | NAD + Secondary alcohol <-> NADH + H+ + Ketone | cytosol | 1.1.1.1 | 1601_._14_._peg_._1689 or 1601_._14_._peg_._1756 or 1601_._14_._peg_._931 | -
Protein biosynthesis | -> Protein biosynthesis | cytosol | - | (1601_._14_._peg_._1017 or 1601_._14_._peg_._1765) and 1601_._14_._peg_._1035 and 1601_._14_._peg_._1042 and 1601_._14_._peg_._1053 and 1601_._14_._peg_._1057 and 1601_._14_._peg_._1125 and 1601_._14_._peg_._1126 and 1601_._14_._peg_._1307 and 1601_._14_._peg_._1317 and 1601_._14_._peg_._1318 and 1601_._14_._peg_._1320 and 1601_._14_._peg_._1347 and 1601_._14_._peg_._1350 and 1601_._14_._peg_._1411 and 1601_._14_._peg_._1417 and 1601_._14_._peg_._1489 and 1601_._14_._peg_._1625 and 1601_._14_._peg_._1672 and 1601_._14_._peg_._1673 and 1601_._14_._peg_._169 and 1601_._14_._peg_._170 and 1601_._14_._peg_._171 and 1601_._14_._peg_._1760 and 1601_._14_._peg_._1761 and 1601_._14_._peg_._1852 and 1601_._14_._peg_._1862 and 1601_._14_._peg_._1901 and 1601_._14_._peg_._1907 and 1601_._14_._peg_._1926 and 1601_._14_._peg_._1928 and 1601_._14_._peg_._1935 and 1601_._14_._peg_._2081 and 1601_._14_._peg_._2153 and 1601_._14_._peg_._2250 and 1601_._14_._peg_._267 and 1601_._14_._peg_._295 and 1601_._14_._peg_._40 and 1601_._14_._peg_._649 and 1601_._14_._peg_._650 and 1601_._14_._peg_._658 and 1601_._14_._peg_._660 and 1601_._14_._peg_._661 and 1601_._14_._peg_._662 and 1601_._14_._peg_._667 and 1601_._14_._peg_._668 and 1601_._14_._peg_._669 and 1601_._14_._peg_._670 and 1601_._14_._peg_._671 and 1601_._14_._peg_._672 and 1601_._14_._peg_._673 and 1601_._14_._peg_._674 and 1601_._14_._peg_._675 and 1601_._14_._peg_._676 and 1601_._14_._peg_._677 and 1601_._14_._peg_._678 and 1601_._14_._peg_._679 and 1601_._14_._peg_._680 and 1601_._14_._peg_._681 and 1601_._14_._peg_._682 and 1601_._14_._peg_._683 and 1601_._14_._peg_._684 and 1601_._14_._peg_._685 and 1601_._14_._peg_._686 and 1601_._14_._peg_._689 and 1601_._14_._peg_._690 and 1601_._14_._peg_._709 and 1601_._14_._peg_._764 and 1601_._14_._peg_._765 and 1601_._14_._peg_._786 and 1601_._14_._peg_._802 and 1601_._14_._peg_._854 and 1601_._14_._peg_._874 and 1601_._14_._peg_._876 and 1601_._14_._peg_._893 and 1601_._14_._peg_._894 | -
glycerol-3-phosphate dehydrogenase (menaquinone-8) | Glycerol-3-phosphate + Menaquinone 8 -> Glycerone-phosphate + Menaquinol 8 | cytosol | 1.1.99.5 | 1601_._14_._peg_._2046 | -
isohexadecanoyl-Diacylglycerol kinase | ATP + 1,2-Diisohexadecanoyl-sn-glycerol <-> ADP + 1,2-diisohexadecanoyl-sn-glycerol 3-phosphate | cytosol | 2.7.1.107 | 1601_._14_._peg_._2077 | -
isohexadecanoyl-phosphatidate cytidylyltransferase | CTP + 1,2-diisohexadecanoyl-sn-glycerol 3-phosphate <-> PPi + H+ + CDP-1,2-diisohexadecanoylglycerol | cytosol | 2.7.7.41 | 1601_._14_._peg_._1473 | -
isohexadecanoyl-CDPdiacylglycerol:sn-glycerol-3-phosphate 3-phosphatidyltransferase | Glycerol-3-phosphate + CDP-1,2-diisohexadecanoylglycerol <-> CMP + Diisohexadecanoylphosphatidylglycerophosphate | cytosol | 2.7.8.5 | 1601_._14_._peg_._992 | -
palmitoyl-lipoteichoic acid synthesis (n=24), unlinked, D-alanine substituted | 24 ATP + 24 D-Alanine + Palmitoyllipoteichoic acid (n=24), linked, unsubstituted -> 24 PPi + 24 AMP + 48 H+ + Palmitoyllipoteichoic acid (n=24), linked, D-alanine substituted | cytosol | - | 1601_._14_._peg_._1001 | -
diacylglycerol kinase (n-C18:0) | ATP + 1,2-Diacyl-sn-glycerol dioctadecanoyl <-> ADP + 1,2-dioctadecanoyl-sn-glycerol 3-phosphate | cytosol | 2.7.1.107 | 1601_._14_._peg_._2077 | -
CDP-diacylglycerol synthetase (n-C18:0) | CTP + 1,2-dioctadecanoyl-sn-glycerol 3-phosphate <-> PPi + H+ + CDP-1,2-dioctadecanoylglycerol | cytosol | 2.7.7.41 | 1601_._14_._peg_._1473 | -
Phosphatidylglycerol synthase (n-C18:0) | Glycerol-3-phosphate + CDP-1,2-dioctadecanoylglycerol <-> CMP + Phosphatidylglycerophosphate dioctadecanoyl | cytosol | 2.7.8.5 | 1601_._14_._peg_._992 | -
phosphatidylglycerol phosphate phosphatase (n-C18:0) | H2O + Phosphatidylglycerophosphate dioctadecanoyl -> Phosphate + H+ + Phosphatidylglycerol dioctadecanoyl | cytosol | 3.1.3.27 | - | -
stearoyl-cardiolipin synthase | 2 Phosphatidylglycerol dioctadecanoyl -> Glycerol + Stearoylcardiolipin (B. subtilis) | cytosol | - | - | -
Phosphatidylserine syntase (n-C18:0) | L-Serine + CDP-1,2-dioctadecanoylglycerol -> CMP + 2 H+ + phosphatidylserine dioctadecanoyl | cytosol | 2.7.8.8 | - | -
Phosphatidylserine decarboxylase (n-C18:0) | 2 H+ + phosphatidylserine dioctadecanoyl -> CO2 + phosphatidylethanolamine dioctadecanoyl | cytosol | 4.1.1.65 | - | -
isohexadecanoyl-lipoteichoic acid synthesis (n=24), unlinked, D-alanine substituted | 24 ATP + 24 D-Alanine + Isohexadecanoyllipoteichoic acid (n=24), linked, unsubstituted -> 24 PPi + 24 AMP + 48 H+ + Isohexadecanoyllipoteichoic acid (n=24), linked, D-alanine substituted | cytosol | - | 1601_._14_._peg_._1001 | -
Maltodextrin glucosidase (dextrin) | 5 H2O + Dextrin -> 6 D-Glucose | cytosol | - | 1601_._14_._peg_._1730 | -
UDPglucosamine 4-epimerase | UDP-glucosamine <-> UDP-galactosamine | cytosol | 5.1.3.16 | 1601_._14_._peg_._2232 or 1601_._14_._peg_._405 | -
Arbutin 6-phosphate glucohydrolase | H2O + Arbutin-6P <-> D-glucose-6-phosphate + Quinol | cytosol | 3.2.1.86 | 1601_._14_._peg_._1767 or 1601_._14_._peg_._1768 or 1601_._14_._peg_._1776 or 1601_._14_._peg_._936 | -
6-phospho-beta-glucosidase | H2O + Salicin-6P -> D-glucose-6-phosphate + Saligenin | cytosol | - | 1601_._14_._peg_._1767 or 1601_._14_._peg_._1768 or 1601_._14_._peg_._1776 or 1601_._14_._peg_._936 | -
ATP:erythritol 4-phosphotransferase | ATP + Phycite <-> ADP + D-Erythritol 4-phosphate | cytosol | 2.7.1.27 | 1601_._14_._peg_._2045 or 1601_._14_._peg_._2050 | -
3-Oxooctodecanoyl-ACP:malonyl-[acyl-carrier-protein] C-acyltransferase (decarboxylating) | hexadecanoyl-acp + Malonyl-acyl-carrierprotein- -> CO2 + ACP + 3-Oxooctodecanoyl-ACP | cytosol | 2.3.1.0 | (1601_._14_._peg_._1072 or 1601_._14_._peg_._208) and 1601_._14_._peg_._204 | -
rxn04132 | H2O + 5-Hydroxyisourate -> CO2 + H+ + (R)-Allantoin | cytosol | - | - | -
L-Lactate dehydrogenase (menaquinone) | L-Lactate + Menaquinone 8 -> Pyruvate + Menaquinol 8 | cytosol | 1.1.2.3 | 1601_._14_._peg_._1480 or 1601_._14_._peg_._1894 | -
ATP:viomycin O-phosphotransferase | ATP + Viomycin <-> ADP + H+ + O-Phosphoviomycin | cytosol | 2.7.1.103 | 1601_._14_._peg_._2077 | -
anteisopentadecanoyl-Diacylglycerol kinase | ATP + 1,2-Dianteisopentadecanoyl-sn-glycerol <-> ADP + 1,2-dianteisopentadecanoyl-sn-glycerol 3-phosphate | cytosol | 2.7.1.107 | 1601_._14_._peg_._2077 | -
anteisopentadecanoyl-phosphatidate cytidylyltransferase | CTP + 1,2-dianteisopentadecanoyl-sn-glycerol 3-phosphate <-> PPi + H+ + CDP-1,2-dianteisopentadecanoylglycerol | cytosol | 2.7.7.41 | 1601_._14_._peg_._1473 | -
anteisopentadecanoyl-CDPdiacylglycerol:sn-glycerol-3-phosphate 3-phosphatidyltransferase | Glycerol-3-phosphate + CDP-1,2-dianteisopentadecanoylglycerol <-> CMP + Dianteisopentadecanoylphosphatidylglycerophosphate | cytosol | 2.7.8.5 | 1601_._14_._peg_._992 | -
anteisopentadecanoyl-lipoteichoic acid synthesis (n=24), unlinked, D-alanine substituted | 24 ATP + 24 D-Alanine + Anteisopentadecanoyllipoteichoic acid (n=24), linked, unsubstituted -> 24 PPi + 24 AMP + 47 H+ + Anteisopentadecanoyllipoteichoic acid (n=24), linked, D-alanine substituted | cytosol | - | 1601_._14_._peg_._1001 | -
ATP:protein-L-histidine N(pi)-phosphotransferase | ATP + Protein histidine <-> ADP + H+ + Protein N-pros-phosphohistidine | cytosol | 2.7.13.1 | 1601_._14_._peg_._1837 or 1601_._14_._peg_._264 or 1601_._14_._peg_._734 | -
rxn06750 | CMP-N-acetylneuraminate + GM2 <-> CMP + H+ + GD2 | cytosol | 2.4.99.8 | 1601_._14_._peg_._865 | -
4-methyl-trans-pent-2-enoyl-ACP:NAD+ oxidoreductase (A-specific) | NADH + H+ + 4-methyl-trans-pent-2-enoyl-ACP -> NAD + 4-methyl-pentanoyl-ACP | cytosol | 1.3.1.0 | 1601_._14_._peg_._198 | -
4-methyl-pentanoyl-ACP:malonyl-[acyl-carrier-protein] C-acyltransferase (decarboxylating) | Malonyl-acyl-carrierprotein- + 4-methyl-pentanoyl-ACP -> CO2 + ACP + 6-methyl-3-oxo-heptanoyl-ACP | cytosol | 2.3.1.0 | (1601_._14_._peg_._1072 or 1601_._14_._peg_._208) and 1601_._14_._peg_._204 | -
12-methyl-trans-tridec-2-enoyl-ACP:NAD+ oxidoreductase (A-specific) | NADH + H+ + 12-methyl-trans-tridec-2-enoyl-ACP -> NAD + 12-methyl-tridecanoyl-ACP | cytosol | 1.3.1.0 | 1601_._14_._peg_._198 | -
12-methyl-tridecanoyl-ACP:malonyl-[acyl-carrier-protein] C-acyltransferase (decarboxylating) | Malonyl-acyl-carrierprotein- + 12-methyl-tridecanoyl-ACP -> CO2 + ACP + 14-methyl-3-oxo-pentadecanoyl-ACP | cytosol | 2.3.1.0 | (1601_._14_._peg_._1072 or 1601_._14_._peg_._208) and 1601_._14_._peg_._204 | -
[Protein]-L-serine epimerase | Protein serine <-> [Protein]-D-serine | cytosol | 5.1.1.16 | 1601_._14_._peg_._239 | -
ADP:D-ribose-5-phosphate adenylyltransferase | ADP + ribose-5-phosphate <-> Phosphate + ADPribose | cytosol | 2.7.7.35 | 1601_._14_._peg_._105 or 1601_._14_._peg_._1159 | -
CMP-N-acetylneuraminate:alpha-N-acetylneuraminyl-2,3-beta-D-galactoside alpha-2,8-N-acetylneuraminyltransferase | CMP-N-acetylneuraminate + alpha-N-Acetylneuraminyl-2,3-beta-D-galactosyl-R <-> CMP + H+ + alpha-N-Acetylneuraminyl-2,8-alpha-N-acetylneuraminyl-2,3-beta-D- galactosyl-R | cytosol | 2.4.99.8 | 1601_._14_._peg_._865 | -
Lysolecithin 2,3-acylmutase | 3-Lysolecithin <-> 2-Lysolecithin | cytosol | 5.4.1.1 | 1601_._14_._peg_._1246 or 1601_._14_._peg_._1374 or 1601_._14_._peg_._2233 | -
Dihydrolipoamide:NAD+ oxidoreductase | NAD + Dihydrolipoamide <-> NADH + H+ + Lipoamide | cytosol | 1.8.1.4 | 1601_._14_._peg_._1579 | -
diacylglycerol kinase (n-C12:0) | ATP + 1,2-Diacyl-sn-glycerol didodecanoyl <-> ADP + 1,2-didodecanoyl-sn-glycerol 3-phosphate | cytosol | 2.7.1.107 | 1601_._14_._peg_._2077 | -
CDP-diacylglycerol synthetase (n-C12:0) | CTP + 1,2-didodecanoyl-sn-glycerol 3-phosphate <-> PPi + H+ + CDP-1,2-didodecanoylglycerol | cytosol | 2.7.7.41 | 1601_._14_._peg_._1473 | -
Phosphatidylglycerol synthase (n-C12:0) | Glycerol-3-phosphate + CDP-1,2-didodecanoylglycerol <-> CMP + Phosphatidylglycerophosphate didodecanoyl | cytosol | 2.7.8.5 | 1601_._14_._peg_._992 | -
6-phospho-beta-D-glucosyl-(1->4)-D-glucose 6-phosphoglucohydrolase | H2O + cellobiose 6-phoshate -> D-Glucose + D-glucose-6-phosphate | cytosol | 3.2.1.86 | (1601_._14_._peg_._1767 or 1601_._14_._peg_._1768 or 1601_._14_._peg_._1776 or 1601_._14_._peg_._936) or (1601_._14_._peg_._1767 or 1601_._14_._peg_._1768 or 1601_._14_._peg_._1776 or 1601_._14_._peg_._936) | -
8-methyl-trans-non-2-enoyl-ACP:NAD+ oxidoreductase (A-specific) | NADH + H+ + 8-methyl-trans-non-2-enoyl-ACP -> NAD + 8-methyl-nonanoyl-ACP | cytosol | 1.3.1.0 | 1601_._14_._peg_._198 | -
8-methyl-nonanoyl-ACP:malonyl-[acyl-carrier-protein] C-acyltransferase (decarboxylating) | Malonyl-acyl-carrierprotein- + 8-methyl-nonanoyl-ACP -> CO2 + ACP + 10-methyl-3-oxo-undecanoyl-ACP | cytosol | 2.3.1.0 | (1601_._14_._peg_._1072 or 1601_._14_._peg_._208) and 1601_._14_._peg_._204 | -
Undecaprenyl-diphospho-N-acetylmuramoyl-(N-acetylglucosamine)- | ATP + NH3 + Undecaprenyl-diphospho-N-acetylmuramoyl--N-acetylglucosamine-L-ala-D-glu-meso-2-6-diaminopimeloyl-D-ala-D-ala -> ADP + Phosphate + H+ + Undecaprenyl-diphospho-N-acetylmuramoyl-(N-acetylglucosamine)-L-alanyl-D-glutaminyl-meso-2,6-diaminopimeloyl-D-alanyl-D-alanine | cytosol | 6.3.1.2 | 1601_._14_._peg_._1029 | -
CDP-glycerol:poly(glycerophosphate) glycerophosphotransferase | 45 CDPglycerol + N-Acetyl-beta-D-mannosaminyl-1,4-N-acetyl-D- glucosaminyldiphosphoundecaprenol <-> 45 CMP + 45 H+ + Prenol-45n teichoic acid | cytosol | 2.7.8.12 | 1601_._14_._peg_._768 | -
D-alanine-poly(phosphoribitol) ligase | 45 ATP + 45 D-Alanine + Prenol-45n teichoic acid -> 45 PPi + 45 AMP + 90 H+ + Prenol-45n teichoic acid-alanine substituted | cytosol | 6.1.1.13 | 1601_._14_._peg_._1001 and 1601_._14_._peg_._998 and 1601_._14_._peg_._999 | -
Poly(glycerol-phosphate) alpha-glucosyltransferase | 45 UDP-glucose + Prenol-45n teichoic acid -> 45 UDP + Prenol-45n teichoic acid-glucose substituted | cytosol | 2.4.1.52 | - | -
adenylate kinase (Inorganic triphosphate) | AMP + Triphosphate <-> ADP + PPi | cytosol | - | 1601_._14_._peg_._664 | -
rxn04133 | H2O + 5-Hydroxyisourate -> CO2 + H+ + Allantoin | cytosol | - | - | -
hydrogen peroxide reductase (thioredoxin) | H2O2 + trdrd -> 2 H2O + trdox | cytosol | 1.11.1.- | Thioredoxin or Thioredoxin | -
trans-Octodec-2-enoyl-ACP:NAD+ oxidoreductase (A-specific) | NADH + H+ + trans-Octodec-2-enoyl-ACP -> NAD + Octodecanoyl-ACP | cytosol | 1.3.1.0 | 1601_._14_._peg_._198 | -
isotetradecanoyl-Diacylglycerol kinase | ATP + 1,2-Diisotetradecanoyl-sn-glycerol <-> ADP + 1,2-diisotetradecanoyl-sn-glycerol 3-phosphate | cytosol | 2.7.1.107 | 1601_._14_._peg_._2077 | -
isotetradecanoyl-phosphatidate cytidylyltransferase | CTP + 1,2-diisotetradecanoyl-sn-glycerol 3-phosphate <-> PPi + H+ + CDP-1,2-diisotetradecanoylglycerol | cytosol | 2.7.7.41 | 1601_._14_._peg_._1473 | -
isotetradecanoyl-CDPdiacylglycerol:sn-glycerol-3-phosphate 3-phosphatidyltransferase | Glycerol-3-phosphate + CDP-1,2-diisotetradecanoylglycerol <-> CMP + Diisotetradecanoylphosphatidylglycerophosphate | cytosol | 2.7.8.5 | 1601_._14_._peg_._992 | -
rxn06759 | CMP-N-acetylneuraminate + GM1 <-> CMP + H+ + GD1b | cytosol | 2.4.99.8 | 1601_._14_._peg_._865 | -
diacylglycerol kinase (n-C14:0) | ATP + 1,2-Diacyl-sn-glycerol ditetradecanoyl <-> ADP + 1,2-ditetradecanoyl-sn-glycerol 3-phosphate | cytosol | 2.7.1.107 | 1601_._14_._peg_._2077 | -
CDP-diacylglycerol synthetase (n-C14:0) | CTP + 1,2-ditetradecanoyl-sn-glycerol 3-phosphate <-> PPi + H+ + CDP-1,2-ditetradecanoylglycerol | cytosol | 2.7.7.41 | 1601_._14_._peg_._1473 | -
Phosphatidylglycerol synthase (n-C14:0) | Glycerol-3-phosphate + CDP-1,2-ditetradecanoylglycerol <-> CMP + Phosphatidylglycerophosphate ditetradecanoyl | cytosol | 2.7.8.5 | 1601_._14_._peg_._992 | -
2-dehydropantoate formaldehyde-lyase (3-methyl-2-oxobutanoate-forming) | 2-Dehydropantoate <-> Formaldehyde + 3-Methyl-2-oxobutanoate | cytosol | 2.1.2.11, 4.1.2.12 | 1601_._14_._peg_._714 | -
formaldehyde:NAD+ oxidoreductase (mycothiol-formylating) | NAD + Formaldehyde + Mycothiol <-> NADH + H+ + S-Formylmycothiol | cytosol | 1.2.1.-, 1.2.1.66 | 1601_._14_._peg_._877 | -
diacylglycerol kinase (n-C16:1) | ATP + 1,2-Diacyl-sn-glycerol dihexadec-9-enoyl <-> ADP + 1,2-dihexadec-9-enoyl-sn-glycerol 3-phosphate | cytosol | 2.7.1.107 | 1601_._14_._peg_._2077 | -
CDP-diacylglycerol synthetase (n-C16:1) | CTP + 1,2-dihexadec-9-enoyl-sn-glycerol 3-phosphate <-> PPi + H+ + CDP-1,2-dihexadec-9-enoylglycerol | cytosol | 2.7.7.41 | 1601_._14_._peg_._1473 | -
Phosphatidylglycerol synthase (n-C16:1) | Glycerol-3-phosphate + CDP-1,2-dihexadec-9-enoylglycerol <-> CMP + Phosphatidylglycerophosphate dihexadec-9-enoyl | cytosol | 2.7.8.5 | 1601_._14_._peg_._992 | -
trans-hexaprenyltranstransferase | Isopentenyldiphosphate + all-trans-Hexaprenyl diphosphate -> PPi + H+ + all-trans-Heptaprenyl diphosphate | cytosol | 2.5.1.-, 2.5.1.30 | - | -
rxn12008 | Isopentenyldiphosphate + all-trans-Heptaprenyl diphosphate -> PPi + H+ + Farnesylfarnesylgeraniol | cytosol | 2.5.1.- | - | -
isoheptadecanoyl-UDP-glucosyltransferase (monoglucosyl) | UDP-glucose + 1,2-Diisoheptadecanoyl-sn-glycerol -> UDP + Monoglucosyl-1,2 diisoheptadecanoylglycerol | cytosol | - | - | -
isoheptadecanoyl-UDP-glucosyltransferase (diglucosyl) | UDP-glucose + Monoglucosyl-1,2 diisoheptadecanoylglycerol -> UDP + Diglucosyl-1,2 diisoheptadecanoylglycerol | cytosol | - | - | -
isoheptadecanoyl-lipoteichoic acid synthesis (n=24), linked, unsubstituted | 24 CDPglycerol + Diglucosyl-1,2 diisoheptadecanoylglycerol -> 24 CMP + 24 H+ + Isoheptadecanoyllipoteichoic acid (n=24), linked, unsubstituted | cytosol | 2.7.8.12 | - | -
isoheptadecanoyl-lipoteichoic acid synthesis (n=24), unlinked, D-alanine substituted | 24 ATP + 24 D-Alanine + Isoheptadecanoyllipoteichoic acid (n=24), linked, unsubstituted -> 24 PPi + 24 AMP + 48 H+ + Isoheptadecanoyllipoteichoic acid (n=24), linked, D-alanine substituted | cytosol | - | 1601_._14_._peg_._1001 | -
isoheptadecanoyl-lipoteichoic acid synthesis (n=24), linked, N-acetylglucosamine substituted | 24 UDP-N-acetylglucosamine + Isoheptadecanoyllipoteichoic acid (n=24), linked, unsubstituted -> 24 UDP + Isoheptadecanoyllipoteichoic acid (n=24), linked, N-acetyl-D-glucosamine | cytosol | 2.7.8.- | - | -
isoheptadecanoyl-lipoteichoic acid synthesis (n=24), linked, glucose substituted | 24 UDP-glucose + Isoheptadecanoyllipoteichoic acid (n=24), linked, unsubstituted -> 24 UDP + Isoheptadecanoyllipoteichoic acid (n=24), linked, glucose substituted | cytosol | 2.4.1.52 | - | -
stearoyl-UDP-glucosyltransferase (monoglucosyl) | UDP-glucose + 1,2-Diacyl-sn-glycerol dioctadecanoyl -> UDP + Monoglucosyl-1,2 distearoylglycerol | cytosol | - | - | -
stearoyl-UDP-glucosyltransferase (diglucosyl) | UDP-glucose + Monoglucosyl-1,2 distearoylglycerol -> UDP + Diglucosyl-1,2 distearoylglycerol | cytosol | - | - | -
stearoyl-lipoteichoic acid synthesis (n=24), linked, unsubstituted | 24 CDPglycerol + Diglucosyl-1,2 distearoylglycerol -> 24 CMP + 24 H+ + Stearoyllipoteichoic acid (n=24), linked, unsubstituted | cytosol | 2.7.8.12 | - | -
stearoyl-lipoteichoic acid synthesis (n=24), unlinked, D-alanine substituted | 24 ATP + 24 D-Alanine + Stearoyllipoteichoic acid (n=24), linked, unsubstituted -> 24 PPi + 24 AMP + 48 H+ + Stearoyllipoteichoic acid (n=24), linked, D-alanine substituted | cytosol | - | 1601_._14_._peg_._1001 | -
stearoyl-lipoteichoic acid synthesis (n=24), linked, glucose substituted | 24 UDP-glucose + Stearoyllipoteichoic acid (n=24), linked, unsubstituted -> 24 UDP + Stearoyllipoteichoic acid (n=24), linked, glucose substituted | cytosol | 2.4.1.52 | - | -
stearoyl-lipoteichoic acid synthesis (n=24), linked, N-acetylglucosamine substituted | 24 UDP-N-acetylglucosamine + Stearoyllipoteichoic acid (n=24), linked, unsubstituted -> 24 UDP + Stearoyllipoteichoic acid (n=24), linked, N-acetyl-D-glucosamine | cytosol | 2.7.8.- | - | -
Adenosine 3',5'-bisphosphate 3'-phosphohydrolase | H2O + Adenosine 3-5-bisphosphate -> Phosphate + AMP | cytosol | 3.1.3.7 | - | -
Lysophospholipase L1 (2-acylglycerophosphotidate, n-C18:0) (periplasm) | H+ + Glycerol-3-phosphate + ocdca -> H2O + 1-octadecanoyl-sn-glycerol 3-phosphate | cytosol | 3.1.1.5 | - | -
Phospholipase A2 (phosphatidate, n-C18:0) (periplasm) | 2 H+ + ocdca + 1-octadecanoyl-sn-glycerol 3-phosphate -> H2O + 1,2-dioctadecanoyl-sn-glycerol 3-phosphate | cytosol | 3.1.1.4 | - | -
TECA4S | H2O + 30 UDP-glucose + 30 UDP-N-acetyl-D-galactosamine -> 30 UDP + 30 H+ + 30 UMP + tcam | cytosol | - | - | -
2-octaprenyl-6-methoxyphenol hydroxylase | O2 + 2-Octaprenyl-6-methoxyphenol -> H2O + 2-Octaprenyl-6-methoxy-1,4-benzoquinone | cytosol | - | - | -
anteisoheptadecanoyl-UDP-glucosyltransferase (monoglucosyl) | UDP-glucose + 1,2-Dianteisoheptadecanoyl-sn-glycerol -> UDP + Monoglucosyl-1,2 dianteisoheptadecanoylglycerol | cytosol | - | - | -
anteisoheptadecanoyl-UDP-glucosyltransferase (diglucosyl) | UDP-glucose + Monoglucosyl-1,2 dianteisoheptadecanoylglycerol -> UDP + Diglucosyl-1,2 dianteisoheptadecanoylglycerol | cytosol | - | - | -
anteisoheptadecanoyl-lipoteichoic acid synthesis (n=24), linked, unsubstituted | 24 CDPglycerol + Diglucosyl-1,2 dianteisoheptadecanoylglycerol -> 24 CMP + 24 H+ + Anteisoheptadecanoyllipoteichoic acid (n=24), linked, unsubstituted | cytosol | 2.7.8.12 | - | -
anteisoheptadecanoyl-lipoteichoic acid synthesis (n=24), unlinked, D-alanine substituted | 24 ATP + 24 D-Alanine + Anteisoheptadecanoyllipoteichoic acid (n=24), linked, unsubstituted -> 24 PPi + 24 AMP + 48 H+ + Anteisoheptadecanoyllipoteichoic acid (n=24), linked, D-alanine substituted | cytosol | - | 1601_._14_._peg_._1001 | -
anteisoheptadecanoyl-lipoteichoic acid synthesis (n=24), linked, N-acetylglucosamine substituted | 24 UDP-N-acetylglucosamine + Anteisoheptadecanoyllipoteichoic acid (n=24), linked, unsubstituted -> 24 UDP + Anteisoheptadecanoyllipoteichoic acid (n=24), linked, N-acetyl-D-glucosamine | cytosol | 2.7.8.- | - | -
anteisoheptadecanoyl-lipoteichoic acid synthesis (n=24), linked, glucose substituted | 24 UDP-glucose + Anteisoheptadecanoyllipoteichoic acid (n=24), linked, unsubstituted -> 24 UDP + Anteisoheptadecanoyllipoteichoic acid (n=24), linked, glucose substituted | cytosol | 2.4.1.52 | - | -
2-octaprenylphenol hydroxylase | O2 + 2 2-Octaprenylphenol -> 2 2-Octaprenyl-6-hydroxyphenol | cytosol | - | - | -
S-adenosylmethione:2-demthylmenaquinone methyltransferase (menaquinone 7) | S-Adenosyl-homocysteine + H+ + Menaquinone 7 -> S-Adenosyl-L-methionine + 2dmmq7 | cytosol | - | - | -
1,4-dihydroxy-2-naphthoate octaprenyltransferase | NADH + CO2 + PPi + H+ + 2dmmq7 -> NAD + 1-4-Dihydroxy-2-naphthoate + all-trans-Heptaprenyl diphosphate | cytosol | - | - | -
biotin-carboxyl-carrier-protein:carbon-dioxide ligase (ADP-forming) | ATP + H2CO3 + Holo-[carboxylase] <-> ADP + Phosphate + H+ + Carboxybiotin-carboxyl-carrier protein | cytosol | 6.3.4.14 | 1601_._14_._peg_._201 and 1601_._14_._peg_._203 and 1601_._14_._peg_._28 | -
Acetyl-CoA:carbon-dioxide ligase (ADP-forming) | Acetyl-CoA + Carboxybiotin-carboxyl-carrier protein -> Malonyl-CoA + Holo-[carboxylase] | cytosol | 6.4.1.2 | 1601_._14_._peg_._199 and 1601_._14_._peg_._200 | -
glycogen synthase (ADPGlc) | ADPglucose + glycogen(n-1) <-> ADP + Glycogen | cytosol | 2.4.1.21 | 1601_._14_._peg_._1380 | -
1,4-alpha-glucan-branching enzyme | Phosphate + Glycogen <-> Glucose-1-phosphate + glycogen(n-1) | cytosol | - | 1601_._14_._peg_._1381 | -